B_bin.2 (SizheQiu/OralMicroIX): ATP-driven transport
Organism: an organism or community that the file does not name
10 reactions and 6 genes.
The model file names no subsystems; reactions are grouped by the subsystem or pathway that their identifiers have in BiGG, VMH, KEGG or MetaCyc, so a group may be only a fragment of its pathway.

- L-Arginine [extracellular space] + ATP [cytosol] + H2O [cytosol] => ADP [cytosol] + L-Arginine [cytosol] + H+ [cytosol] + Phosphate [cytosol]. L-arginine transport via ABC system (EC 3.6.3.21), encoded by k141_111746_length_6058_cov_8_0000_1 or k141_2906719_length_37911_cov_9_9531_5 or k141_3463107_length_31274_cov_9_0000_22 or k141_3463107_length_31274_cov_9_0000_23.
- L-Asparagine [extracellular space] + ATP [cytosol] + H2O [cytosol] => ADP [cytosol] + L-Asparagine [cytosol] + H+ [cytosol] + Phosphate [cytosol]. L-asparagine transport via ABC system, encoded by k141_111746_length_6058_cov_8_0000_1 or k141_2906719_length_37911_cov_9_9531_5 or k141_3463107_length_31274_cov_9_0000_22 or k141_3463107_length_31274_cov_9_0000_23.
- ATP [cytosol] + Glycine [extracellular space] + H2O [cytosol] => ADP [cytosol] + Glycine [cytosol] + H+ [cytosol] + Phosphate [cytosol]. Glycine transport via ABC system, encoded by k141_111746_length_6058_cov_8_0000_1 or k141_2906719_length_37911_cov_9_9531_5 or k141_3463107_length_31274_cov_9_0000_22 or k141_3463107_length_31274_cov_9_0000_23.
- ATP [cytosol] + H2O [cytosol] + L-Lysine [extracellular space] => ADP [cytosol] + H+ [cytosol] + L-Lysine [cytosol] + Phosphate [cytosol]. L-lysine transport via ABC system (EC 3.6.3.21), encoded by k141_111746_length_6058_cov_8_0000_1 or k141_2906719_length_37911_cov_9_9531_5 or k141_3463107_length_31274_cov_9_0000_22 or k141_3463107_length_31274_cov_9_0000_23.
- ATP [cytosol] + H2O [cytosol] + Sodium [extracellular space] => ADP [cytosol] + H+ [cytosol] + Sodium [cytosol] + Phosphate [cytosol]. NAabc, encoded by k141_196806_length_13886_cov_10_6976_7 or k141_555775_length_18478_cov_8_5835_4.
- ATP [cytosol] + H2O [cytosol] + L-Phenylalanine [extracellular space] => ADP [cytosol] + H+ [cytosol] + L-Phenylalanine [cytosol] + Phosphate [cytosol]. PHEabc, encoded by k141_111746_length_6058_cov_8_0000_1 or k141_2906719_length_37911_cov_9_9531_5 or k141_3463107_length_31274_cov_9_0000_22 or k141_3463107_length_31274_cov_9_0000_23.
- ATP [cytosol] + H2O [cytosol] + L-Serine [extracellular space] => ADP [cytosol] + H+ [cytosol] + Phosphate [cytosol] + L-Serine [cytosol]. L-serine transport via ABC system, encoded by k141_111746_length_6058_cov_8_0000_1 or k141_2906719_length_37911_cov_9_9531_5 or k141_3463107_length_31274_cov_9_0000_22 or k141_3463107_length_31274_cov_9_0000_23.
- ATP [cytosol] + H2O [cytosol] + L-Threonine [extracellular space] => ADP [cytosol] + H+ [cytosol] + Phosphate [cytosol] + L-Threonine [cytosol]. L-threonine transport via ABC system, encoded by k141_111746_length_6058_cov_8_0000_1 or k141_2906719_length_37911_cov_9_9531_5 or k141_3463107_length_31274_cov_9_0000_22 or k141_3463107_length_31274_cov_9_0000_23.
- ATP [cytosol] + H2O [cytosol] + L-Tryptophan [extracellular space] => ADP [cytosol] + H+ [cytosol] + Phosphate [cytosol] + L-Tryptophan [cytosol]. TRPabc, encoded by k141_111746_length_6058_cov_8_0000_1 or k141_2906719_length_37911_cov_9_9531_5 or k141_3463107_length_31274_cov_9_0000_22 or k141_3463107_length_31274_cov_9_0000_23.
- ATP [cytosol] + H2O [cytosol] + L-Tyrosine [extracellular space] => ADP [cytosol] + H+ [cytosol] + Phosphate [cytosol] + L-Tyrosine [cytosol]. TYRabc, encoded by k141_111746_length_6058_cov_8_0000_1 or k141_2906719_length_37911_cov_9_9531_5 or k141_3463107_length_31274_cov_9_0000_22 or k141_3463107_length_31274_cov_9_0000_23.